One subsystem of MJR8396C (wtscott31/megasphaera-mjr8396c-gem), a genome-scale metabolic model of an organism or community that the file does not name: 6 reactions and 2 genes.

reaction | equation | compartment | EC | gene rule | PMID
Acetyl-CoA carbon-dioxide ligase | Acetyl-CoA + carboxybiotin -> Malonyl-CoA + BIOT | cytosol | 2.1.3.15 | - | -
Biotin:CoA ligase (AMP-forming) | ATP + BIOT -> PPi + Biotinyl-5-AMP | cytosol | 6.3.4.15 | KQ958151_1_43 | -
Biotinyl-5'-AMP:apo-[carboxylase] ligase (AMP-forming) | Biotinyl-5-AMP + Apo-[carboxylase] -> H+ + AMP + Holo-[carboxylase] | cytosol | 6.3.4.15 | KQ958151_1_43 | -
biotin-carboxyl-carrier-protein:carbon-dioxide ligase (ADP-forming) | ATP + H2CO3 + Holo-[carboxylase] -> Phosphate + H+ + ADP + Carboxybiotin-carboxyl-carrier protein | cytosol | 6.3.4.14 | KQ958179_1_11 | -
Acetyl-CoA:carbon-dioxide ligase (ADP-forming) | Acetyl-CoA + Carboxybiotin-carboxyl-carrier protein -> Malonyl-CoA + Holo-[carboxylase] | cytosol | 2.1.3.15 | - | -
Biotin:apo-[acetyl-CoA:carbondioxide ligase (ADP-forming)] ligase (AMP-forming) | ATP + BIOT + Apo-[acetyl-CoA carboxylase] -> PPi + H+ + AMP + Holo-[acetyl-CoA carboxylase] | cytosol | 6.3.4.15 | KQ958151_1_43 | -

Subsystem: biotin-carboxyl carrier protein assembly